One subsystem of 1290428.3 (emmamglass/Bacterial_Pathogens_GENRE_Database), a genome-scale metabolic model of Rickettsia prowazekii str. Breinl: 6 reactions and 5 genes.
The model file names no subsystems; reactions are grouped by the subsystem or pathway that their identifiers have in BiGG, VMH, KEGG or MetaCyc, so a group may be only a fragment of its pathway.
Gene identifiers with a prefix, such as azz:DEW08_08080, appear to be sequence matches in KEGG and can belong to other species.

1. (E)-4-hydroxy-3-methylbut-2-en-1-yl-diphosphate:oxidized ferredoxin, EC 1.17.7.1
   2-C-methyl-D-erythritol2-4-cyclodiphosphate + 2 Reducedferredoxin + 2 H+ ⇌ 1-Hydroxy-2-methyl-2-butenyl 4-diphosphate + 2 Oxidizedferredoxin + H2O  (cytosol)
   Genes: azz:DEW08_08080

2. (E)-4-hydroxy-3-methylbut-2-en-1-yl diphosphate reductase, EC 1.17.1.2
   NADH + H+ + 1-Hydroxy-2-methyl-2-butenyl 4-diphosphate → H2O + NAD + DMAPP  (cytosol)
   Genes: sth:STH1670

3. Isopentenylpyrophosphate Isomerase, EC 5.3.3.2
   Isopentenyldiphosphate ⇌ DMAPP  (cytosol)
   Genes: rpr:RP452

4. (E)-4-hydroxy-3-methylbut-2-en-1-yl diphosphate reductase, EC 1.17.1.2
   NADPH + H+ + 1-Hydroxy-2-methyl-2-butenyl 4-diphosphate → H2O + NADP + Isopentenyldiphosphate  (cytosol)
   Genes: sth:STH1670

5. Di-Trans,Poly-Cis-Decaprenyl-Diphosphate:Isopentenyl-Diphosphate, EC 2.5.1.31
   trans,trans,cis-Geranylgeranyl diphosphate + 7 Isopentenyldiphosphate → 7 PPi + 7 H+ + Bactoprenyl diphosphate  (cytosol)
   Genes: rpl:H375_1840

6. (2E,6E)-Farnesyl-Diphosphate:Isopentenyl-Diphosphate Farnesyltranstransferase (Adding 5 Isopentenyl Units), EC 2.5.1.90
   5 Isopentenyldiphosphate + Farnesyldiphosphate → 5 PPi + 5 H+ + Farnesylfarnesylgeraniol  (cytosol)
   Genes: rpr:RP479

Genes: azz:DEW08_08080, rpr:RP452, rpl:H375_1840, rpr:RP479, sth:STH1670

Subsystem: Terpenoid backbone biosynthesis